lutein biosynthesis in Serinicoccus marinus
Subsystem of Serinicoccus-marinus (paromita98/RECONSTRUCTION-OF-GENOME-SCALE-METABOLIC-MODEL), a genome-scale metabolic model of Serinicoccus marinus. It holds 5 reactions.

reaction | equation | compartment | EC | gene rule | PMID
rxn03646_c0: carotenoid beta-end group lyase (decyclizing) | Lycopene -> gamma-Carotene | cytosol | 5.5.1.19 | - | -
rxn11574_c0: carotenoid beta-end group lyase (decyclizing) | gamma-Carotene -> beta-Carotene | cytosol | 5.5.1.19 | - | -
rxn04771_c0: carotenoid beta-end group lyase (decyclizing) | delta-Carotene -> alpha-Carotene | cytosol | 5.5.1.19 | - | -
rxn11625_c0: carotenoid beta-end group lyase (decyclizing) | Neurosporene -> beta-Zeacarotene | cytosol | 5.5.1.19 | - | -
rxn07646_c0: carotenoid beta-end group lyase (decyclizing) | beta-Zeacarotene -> 7,8-Dihydro-beta-carotene | cytosol | 5.5.1.19 | - | -